AGORA2 Bifidobacterium breve MCC 1604: Peptide metabolism
Organism: Bifidobacterium breve MCC 1604
18 reactions and 2 genes.

1. Hydrolysis of L-alanyl-L-aspartate, EC 3.4.11.23
   L-alanyl-L-aspartate + H2O <=> L-alanine + L-aspartate  (cytosol)
   Genes: BBM1604_RS01040 or BBM1604_RS05450

2. Hydrolysis of L-alanyl-L-glutamine, EC 3.4.11.23
   L-alanyl-L-glutamine + H2O <=> L-alanine + L-glutamine  (cytosol)
   Genes: BBM1604_RS01040 or BBM1604_RS05450

3. Hydrolysis of L-alanyl-L-glutamate, EC 3.4.11.23
   L-alanyl-L-glutamate + H2O <=> L-alanine + L-glutamate  (cytosol)
   Genes: BBM1604_RS01040 or BBM1604_RS05450

4. Hydrolysis of L-alanylglycine, EC 3.4.11.23
   L-alanylglycine + H2O <=> L-alanine + Glycine  (cytosol)
   Genes: BBM1604_RS01040 or BBM1604_RS05450

5. Hydrolysis of L-alanyl-L-histidine, EC 3.4.11.23
   L-alanyl-L-histidine + H2O <=> L-alanine + L-histidine  (cytosol)
   Genes: BBM1604_RS01040 or BBM1604_RS05450

6. Hydrolysis of L-alanyl-L-leucine, EC 3.4.11.23
   L-alanyl-L-leucine + H2O <=> L-alanine + L-leucine  (cytosol)
   Genes: BBM1604_RS01040 or BBM1604_RS05450

7. Hydrolysis of L-alanyl-L-threonine, EC 3.4.11.23
   L-alanyl-L-threonine + H2O <=> L-alanine + L-threonine  (cytosol)
   Genes: BBM1604_RS01040 or BBM1604_RS05450

8. Hydrolysis of L-methionyl-L-alanine, EC 3.4.11.23
   H2O + L-methionyl-L-alanine <=> L-alanine + L-methionine  (cytosol)
   Genes: BBM1604_RS01040 or BBM1604_RS05450

9. Hydrolysis of Glycyl-L-methionine, EC 3.4.11.23
   Glycyl-L-methionine + H2O <=> Glycine + L-methionine  (cytosol)
   Genes: BBM1604_RS01040 or BBM1604_RS05450

10. Hydrolysis of Glycyl-L-asparagine, EC 3.4.11.23
   Glycyl-L-asparagine + H2O <=> L-asparagine + Glycine  (cytosol)
   Genes: BBM1604_RS01040 or BBM1604_RS05450

11. Hydrolysis of Glycyl-L-aspartate, EC 3.4.11.23
   Glycyl-L-aspartate + H2O <=> L-aspartate + Glycine  (cytosol)
   Genes: BBM1604_RS01040 or BBM1604_RS05450

12. Hydrolysis of Glycyl-L-glutamine, EC 3.4.11.23
   Glycyl-L-glutamine + H2O <=> L-glutamine + Glycine  (cytosol)
   Genes: BBM1604_RS01040 or BBM1604_RS05450

13. Hydrolysis of Glycyl-L-glutamate, EC 3.4.11.23
   Glycyl-L-glutamate + H2O <=> L-glutamate + Glycine  (cytosol)
   Genes: BBM1604_RS01040 or BBM1604_RS05450

14. Hydrolysis of Glycylleucine, EC 3.4.11.2
   Glycylleucine + H2O <=> Glycine + L-leucine  (cytosol)
   Genes: BBM1604_RS01040 or BBM1604_RS05450

15. Hydrolysis of Glycylphenylalanine, EC 3.4.11.2
   Glycylphenylalanine + H2O <=> Glycine + L-phenylalanine  (cytosol)
   Genes: BBM1604_RS01040 or BBM1604_RS05450

16. Hydrolysis of Prolylglycine, EC 3.4.13.18
   Glycylproline + H2O <=> Glycine + L-proline  (cytosol)
   Genes: BBM1604_RS01040 or BBM1604_RS05450

17. Hydrolysis of Glycyl-L-tyrosine, EC 3.4.11.23
   Glycyl-L-tyrosine + H2O <=> Glycine + L-tyrosine  (cytosol)
   Genes: BBM1604_RS01040 or BBM1604_RS05450

18. Gly-Cys aminopeptidase
   Gly-Cys + H2O => L-cysteine + Glycine  (cytosol)
   Genes: BBM1604_RS01040 or BBM1604_RS05450